Cardiolipin Biosynthesis CL(i-15:0/16:0/i-17:0/i-19:0) (SMP0316023)

Organism: Mus musculus
Category: Metabolite Pathway / Metabolic

Description:
Cardiolipin (CL) is an important component of the inner mitochondrial membrane where it constitutes about 20% of the total lipid composition. It is essential for the optimal function of numerous enzymes that are involved in mitochondrial energy metabolism (Wikipedia). Cardiolipin biosynthesis occurs mainly in the mitochondria, but there also exists an alternative synthesis route for CDP-diacylglycerol that takes place in the endoplasmic reticulum. This second route may supplement this pathway. All membrane-localized enzymes are coloured dark green in the image. First, dihydroxyacetone phosphate (or glycerone phosphate) from glycolysis is used by the cytosolic enzyme glycerol-3-phosphate dehydrogenase [NAD(+)] to synthesize sn-glycerol 3-phosphate. Second, the mitochondrial outer membrane enzyme glycerol-3-phosphate acyltransferase esterifies an acyl-group to the sn-1 position of sn-glycerol 3-phosphate to form 1-acyl-sn-glycerol 3-phosphate (lysophosphatidic acid or LPA). Third, the enzyme 1-acyl-sn-glycerol-3-phosphate acyltransferase converts LPA into phosphatidic acid (PA or 1,2-diacyl-sn-glycerol 3-phosphate) by esterifying an acyl-group to the sn-2 position of the glycerol backbone. PA is then transferred to the inner mitochondrial membrane to continue cardiolipin synthesis. Fourth, magnesium-dependent phosphatidate cytidylyltransferase catalyzes the conversion of PA into CDP-diacylglycerol. Fifth, CDP-diacylglycerol--glycerol-3-phosphate 3-phosphatidyltransferase synthesizes phosphatidylglycerophosphate (PGP). Sixth, phosphatidylglycerophosphatase and protein-tyrosine phosphatase dephosphorylates PGP to form phosphatidylglycerol (PG). Last, cardiolipin synthase catalyzes the synthesis of cardiolipin by transferring a phosphatidyl group from a second CDP-diacylglycerol to PG. It requires a divalent metal cation cofactor.

References:
PMID 3027100, PMID 3755721, PMID 3015943, PMID 1721057, PMID 16682971, PMID 16141072